Alanine and aspartate metabolism in Staphylococcus aureus subsp aureus CIGC128
Subsystem of AGORA2 Staphylococcus aureus subsp aureus CIGC128, a genome-scale metabolic model of Staphylococcus aureus subsp aureus CIGC128, version 2.01. It holds 8 reactions and 8 genes.

1. L-alanine dehydrogenase (ALAD_L), EC 1.4.1.1
   L-alanine + H2O + NAD+ => H+ + NADH + Ammonium + Pyruvate  (cytosol)
   Genes: 931459.3.1860.peg or 931459.3.2182.peg

2. Alanine Racemase (ALAR), EC 5.1.1.1
   L-alanine <=> D-alanine  (cytosol)
   Genes: 931459.3.2556.peg

3. D-alanine--D-alanine ligase (EC 6.3.2.4) (ALAALA)
   2 D-alanine + ATP => ADP + D-Alanyl-D-alanine + H+ + phosphate  (cytosol)

4. Argininosuccinate Lyase (ARGSL), EC 4.3.2.1
   N(omega)-(L-Arginino)succinate <=> L-arginine + Fumarate  (cytosol)
   Genes: 931459.3.1312_26.peg or 931459.3.2412_25.peg

5. Argininosuccinate Synthase (ARGSS), EC 6.3.4.5
   L-aspartate + ATP + L-citrulline => AMP + N(omega)-(L-Arginino)succinate + H+ + Diphosphate  (cytosol)
   Genes: 931459.3.1313_23.peg

6. Asparagine Synthase (Glutamine-Hydrolysing) (ASNS1), EC 6.3.5.4
   L-aspartate + ATP + L-glutamine + H2O => AMP + L-asparagine + L-glutamate + H+ + Diphosphate  (cytosol)

7. L-Asparagine Amidohydrolase / Cyanoamino Acid Metabolism / Nitrogen Metabolism Ec:3.5.1.1 Ec:3.5.1.38 (r0127)
   L-asparagine + H2O => L-aspartate + Ammonium  (cytosol)
   Genes: 931459.3.1898_15.peg

8. Aspartate Transaminase (ASPTA), EC 2.6.1.1
   2-Oxoglutarate + L-aspartate <=> L-glutamate + Oxaloacetate  (cytosol)
   Genes: 931459.3.2441.peg

Genes: 931459.3.1860.peg, 931459.3.2182.peg, 931459.3.2556.peg, 931459.3.1312_26.peg, 931459.3.2412_25.peg, 931459.3.1313_23.peg, 931459.3.2441.peg, 931459.3.1898_15.peg